One subsystem of ModelinRefCondition_sqdg181_c (bgoli/cbmpy-dev), a genome-scale metabolic model of an organism or community that the file does not name: 23 reactions.
The model file names no subsystems; reactions are grouped by the subsystem or pathway that their identifiers have in BiGG, VMH, KEGG or MetaCyc, so a group may be only a fragment of its pathway.

1. Na+/glutamate symport (periplasm)
   L-Glutamate [periplasm] + Sodium [periplasm] => L-Glutamate [cytosol] + Sodium [cytosol]

2. hydrogen transport
   H2 [periplasm] <=> H2 [cytosol]

3. manganese (Mn+2) transport in via proton symport (periplasm)
   H+ [periplasm] + Mn2+ [periplasm] => H+ [cytosol] + Mn2+ [cytosol]

4. Bicarbonate transport via ABC system (periplasm)
   ATP [cytosol] + H2O [cytosol] + Bicarbonate [periplasm] => ADP [cytosol] + H+ [cytosol] + Bicarbonate [cytosol] + Phosphate [cytosol]

5. Bicarbonate transport (Na/HCO3 cotransport periplasme)
   Sodium [periplasm] + Bicarbonate [periplasm] => Bicarbonate [cytosol] + Sodium [cytosol]

6. L-histidine transport via ABC system (periplasm), EC 3.6.3.21
   ATP [cytosol] + H2O [cytosol] + L-Histidine [periplasm] => ADP [cytosol] + H+ [cytosol] + Phosphate [cytosol] + L-Histidine [cytosol]

7. putrescine transport in via proton symport
   H+ [periplasm] + Putrescine [periplasm] => H+ [cytosol] + Putrescine [cytosol]

8. L-proline transport via ABC system (periplasm)
   ATP [cytosol] + H2O [cytosol] + L-Proline [periplasm] => ADP [cytosol] + H+ [cytosol] + Phosphate [cytosol] + L-Proline [cytosol]

9. acetate reversible transport via proton symport (periplasm)
   H+ [periplasm] + Acetate [periplasm] <=> H+ [cytosol] + Acetate [cytosol]

10. L-alanine transport via ABC system (periplasm)
   ATP [cytosol] + H2O [cytosol] + L-Alanine [periplasm] => ADP [cytosol] + H+ [cytosol] + Phosphate [cytosol] + L-Alanine [cytosol]

11. D-glucose transport in via proton symport (periplasm)
   H+ [periplasm] + D-Glucose [periplasm] <=> D-Glucose [cytosol] + H+ [cytosol]

12. putrescine transport via ABC system (periplasm), EC 3.6.3.31
   ATP [cytosol] + H2O [cytosol] + Putrescine [periplasm] => ADP [cytosol] + H+ [cytosol] + Phosphate [cytosol] + Putrescine [cytosol]

13. L-leucine transport via ABC system (periplasm)
   ATP [cytosol] + H2O [cytosol] + L-Leucine [periplasm] => ADP [cytosol] + H+ [cytosol] + Phosphate [cytosol] + L-Leucine [cytosol]

14. CO2 transport via diffusion ( cytosol to periplasm )
   CO2 [cytosol] => CO2 [periplasm]

15. L-arginine transport via ABC system (periplasm), EC 3.6.3.21
   ATP [cytosol] + H2O [cytosol] + L-Arginine [periplasm] => ADP [cytosol] + H+ [cytosol] + Phosphate [cytosol] + L-Arginine [cytosol]

16. co transport via diffusion (periplasm to cytosol)
   Carbon monoxide [periplasm] <=> Carbon monoxide [cytosol]

17. L-lysine transport via ABC system (periplasm), EC 3.6.3.21
   ATP [cytosol] + H2O [cytosol] + L-Lysine [periplasm] => ADP [cytosol] + H+ [cytosol] + Phosphate [cytosol] + L-Lysine [cytosol]

18. calcium transport via ABC system (periplasm), EC 3.6.3, 3.6.3.8
   ATP [cytosol] + H2O [cytosol] + Calcium [periplasm] => ADP [cytosol] + H+ [cytosol] + Phosphate [cytosol] + Calcium [cytosol]

19. Nitrate transport via ABC system (periplasm), EC 3.6.3.26
   ATP [cytosol] + H2O [cytosol] + Nitrate [periplasm] => ADP [cytosol] + H+ [cytosol] + Phosphate [cytosol] + Nitrate [cytosol]

20. spermidine transport via ABC system (periplasm), EC 3.6.3.31
   ATP [cytosol] + H2O [cytosol] + Spermidine [periplasm] => ADP [cytosol] + H+ [cytosol] + Phosphate [cytosol] + Spermidine [cytosol]

21. H2O transport via diffusion (periplasm)
   H2O [periplasm] <=> H2O [cytosol]

22. L-glutamine transport via ABC system (periplasm), EC 3.6.3.21
   ATP [cytosol] + H2O [cytosol] + L-Glutamine [periplasm] => ADP [cytosol] + H+ [cytosol] + Phosphate [cytosol] + L-Glutamine [cytosol]

23. Cyanate transport via proton symport (periplasm)
   H+ [periplasm] + Cyanate [periplasm] => H+ [cytosol] + Cyanate [cytosol]

Subsystem: Transport, Inner Membrane